Gut microbiome atlas model msp_0186: Reactions with no subsystem (part 3 of 3)
Organism: [Clostridium] sp. CAG:299 (metagenomic species pangenome msp_0186)
455 reactions.

- 2 H+ + O2- + Reduced rubredoxin <-> H2O2 + Oxidized rubredoxin in the cytosol. rubredoxin:superoxide oxidoreductase (EC 1.15.1.2), no gene assigned.
- H2O + Amide -> NH3 + Carboxylic acid in the cytosol. rxn07056 (EC 3.5.1.1, 3.5.1.2, 3.5.1.3, 3.5.1.4, 3.5.1.5, 3.5.1.6, 3.5.1.12, 3.5.1.19, 3.5.1.20, 3.5.1.29, 3.5.1.30, 3.5.1.35, 3.5.1.38, 3.5.1.42, 3.5.1.43, 3.5.1.44), no gene assigned.
- NH3 + Amide -> H2O + H+ + Amidines in the cytosol. rxn07059 (EC 3.5.3.5, 3.5.3.6, 3.5.3.9, 3.5.3.12, 3.5.3.13), no gene assigned.
- NADH + H+ + Chinone -> NAD + Quinol in the cytosol. NADH:quinone oxidoreductase (EC 1.6.5.2), no gene assigned.
- 2 GTP <-> 2 PPi + cdiGMP in the cytosol. rxn07846 (EC 4.6.1.-), no gene assigned.
- NADPH + H+ + Acetoacetyl-ACP -> NADP + (R)-3-Hydroxyacyl-[acyl-carrier protein] in the cytosol. 3-oxoacyl-[acyl-carrier-protein] reductase (n-C4:0) (EC 1.1.1.100), no gene assigned.
- H+ + Malonyl-acyl-carrierprotein- + cis-dec-3-enoyl-[acyl-carrier protein] -> CO2 + ACP + 3-oxo-cis-dodec-5-enoyl-[acyl-carrier protein] in the cytosol. 3-oxoacyl-[acyl-carrier-protein] synthase (n-C12:1) (EC 2.3.1.41), no gene assigned.
- NADPH + H+ + 3-oxo-cis-dodec-5-enoyl-[acyl-carrier protein] -> NADP + (R)-3-hydroxy-cis-dodec-5-enoyl-[acyl-carrier protein] in the cytosol. 3-oxoacyl-[acyl-carrier-protein] reductase (n-C12:1) (EC 1.1.1.100), no gene assigned.
- H+ + Malonyl-acyl-carrierprotein- + Palmitoyl-ACP -> CO2 + ACP + 3-Oxooctadecanoyl-[acyl-carrier protein] in the cytosol. 3-oxoacyl-[acyl-carrier-protein] synthase (n-C18:0) (EC 2.3.1.41), no gene assigned.
- NADPH + H+ + 3-Oxooctadecanoyl-[acyl-carrier protein] -> NADP + R-3-Hydroxyoctadecanoyl-acyl-carrierprotein- in the cytosol. 3-oxoacyl-[acyl-carrier-protein] reductase (n-C18:0) (EC 1.1.1.100), no gene assigned.
- S-Adenosyl-L-methionine + S + Dethiobiotin -> L-Methionine + H+ + BIOT + 5'-Deoxyadenosine in the cytosol. Biotin synthase (EC 2.8.1.6), no gene assigned.
- ATP + 1,2-Diacyl-sn-glycerol didodecanoyl -> ADP + 1,2-didodecanoyl-sn-glycerol 3-phosphate in the cytosol. diacylglycerol kinase (n-C12:0) (EC 2.7.1.107), no gene assigned.
- ATP + 1,2-Diacyl-sn-glycerol ditetradecanoyl -> ADP + 1,2-ditetradecanoyl-sn-glycerol 3-phosphate in the cytosol. diacylglycerol kinase (n-C14:0) (EC 2.7.1.107), no gene assigned.
- ATP + 1,2-Diacyl-sn-glycerol ditetradec-7-enoyl -> ADP + 1,2-ditetradec-7-enoyl-sn-glycerol 3-phosphate in the cytosol. diacylglycerol kinase (n-C14:1) (EC 2.7.1.107), no gene assigned.
- ATP + 1,2-Diacyl-sn-glycerol dihexadecanoyl -> ADP + 1,2-dihexadecanoyl-sn-glycerol 3-phosphate in the cytosol. diacylglycerol kinase (n-C16:0) (EC 2.7.1.107), no gene assigned.
- ATP + 1,2-Diacyl-sn-glycerol dihexadec-9-enoyl -> ADP + 1,2-dihexadec-9-enoyl-sn-glycerol 3-phosphate in the cytosol. diacylglycerol kinase (n-C16:1) (EC 2.7.1.107), no gene assigned.
- ATP + 1,2-Diacyl-sn-glycerol dioctadecanoyl -> ADP + 1,2-dioctadecanoyl-sn-glycerol 3-phosphate in the cytosol. diacylglycerol kinase (n-C18:0) (EC 2.7.1.107), no gene assigned.
- ATP + 1,2-Diacyl-sn-glycerol dioctadec-11-enoyl -> ADP + 1,2-dioctadec-11-enoyl-sn-glycerol 3-phosphate in the cytosol. diacylglycerol kinase (n-C18:1) (EC 2.7.1.107), no gene assigned.
- NADH + H+ + trans-3-cis-5-dodecenoyl-[acyl-carrier protein] -> NAD + cis-dodec-5-enoyl-[acyl-carrier protein] in the cytosol. enoyl-[acyl-carrier-protein] reductase (NADH) (n-C12:1) (EC 1.3.1.9), no gene assigned.
- H+ + Malonyl-acyl-carrierprotein- + cis-dodec-5-enoyl-[acyl-carrier protein] -> CO2 + ACP + 3-oxo-cis-myristol-7-eoyl-[acyl-carrier protein] in the cytosol. 3-oxoacyl-[acyl-carrier-protein] synthase (n-C14:1) (EC 2.3.1.41), no gene assigned.
- NADPH + H+ + 3-oxo-cis-myristol-7-eoyl-[acyl-carrier protein] -> NADP + (R)-3-hydroxy-cis-myristol-7-eoyl-[acyl-carrier protein] in the cytosol. 3-oxoacyl-[acyl-carrier-protein] reductase (n-C14:1) (EC 1.1.1.100), no gene assigned.
- NADH + H+ + trans-3-cis-7-myristoleoyl-[acyl-carrier protein] -> NAD + Tetradecenoyl-ACP in the cytosol. enoyl-[acyl-carrier-protein] reductase (NADH) (n-C14:1) (EC 1.3.1.9), no gene assigned.
- H+ + Malonyl-acyl-carrierprotein- + Tetradecenoyl-ACP -> CO2 + ACP + 3-oxo-cis-palm-9-eoyl-[acyl-carrier protein] in the cytosol. 3-oxoacyl-[acyl-carrier-protein] synthase (n-C16:1) (EC 2.3.1.41), no gene assigned.
- NADPH + H+ + 3-oxo-cis-palm-9-eoyl-[acyl-carrier protein] -> NADP + (R)-3-hydroxy-cis-palm-9-eoyl-[acyl-carrier protein] in the cytosol. 3-oxoacyl-[acyl-carrier-protein] reductase (n-C16:1) (EC 1.1.1.100), no gene assigned.
- NADH + H+ + trans-3-cis-9-palmitoleoyl-[acyl-carrier protein] -> NAD + Hexadecenoyl-ACP in the cytosol. enoyl-[acyl-carrier-protein] reductase (NADH) (n-C16:1) (EC 1.3.1.9), no gene assigned.
- H+ + Malonyl-acyl-carrierprotein- + Hexadecenoyl-ACP -> CO2 + ACP + 3-oxo-cis-vacc-11-enoyl-[acyl-carrier protein] in the cytosol. 3-oxoacyl-[acyl-carrier-protein] synthase (n-C18:1) (EC 2.3.1.41), no gene assigned.
- NADPH + H+ + 3-oxo-cis-vacc-11-enoyl-[acyl-carrier protein] -> NADP + (R)-3-hydroxy-cis-vacc-11-enoyl-[acyl-carrier protein] in the cytosol. 3-oxoacyl-[acyl-carrier-protein] reductase (n-C18:1) (EC 1.1.1.100), no gene assigned.
- NADH + H+ + trans-octadec-2-enoyl-[acyl-carrier protein] -> NAD + Octadecanoyl-ACP in the cytosol. enoyl-[acyl-carrier-protein] reductase (NADH) (n-C18:0) (EC 1.3.1.9), no gene assigned.
- NADH + H+ + trans-3-cis-11-vacceoyl-[acyl-carrier protein] -> NAD + Octadecenoyl-ACP in the cytosol. enoyl-[acyl-carrier-protein] reductase (NADH) (n-C18:1) (EC 1.3.1.9), no gene assigned.
- H2O + (2E)-Octadecenoyl-CoA -> (S)-3-Hydroxyoctadecanoyl-CoA in the cytosol. 3-hydroxyacyl-CoA dehydratase (3-hydroxyoctadecanoyl-CoA) (EC 4.2.1.17), no gene assigned.
- ATP + CoA + H+ + Decanoate -> PPi + AMP + Decanoyl-CoA in the cytosol. fatty-acid-CoA ligase (decanoate transport via vectoral Co-A coupling) (EC 6.2.1.3), no gene assigned.
- ATP + CoA + H+ + Hexanoate -> PPi + AMP + Hexanoyl-CoA in the cytosol. fatty-acid-CoA ligase (hexanoate transport via vectoral Co-A coupling) (EC 6.2.1.3), no gene assigned.
- ATP + CoA + H+ + octanoate -> PPi + AMP + Octanoyl-CoA in the cytosol. fatty-acid-CoA ligase (octanoate transport via vectoral Co-A coupling) (EC 6.2.1.3), no gene assigned.
- H2O + Glycerophosphoserine -> L-Serine + Glycerol-3-phosphate in the cytosol. Glycerophosphodiester phosphodiesterase (Glycerophosphoserine) (EC 3.1.4.46), no gene assigned.
- ATP + L-Serine + 2,3-Dihydroxybenzoate -> ADP + Phosphate + H+ + 2,3-Dihydroxy-N-benzoyl-L-serine in the cytosol. 2,3-Dihydroxybenzoate:L-serine ligase (EC 6.3.2.14), no gene assigned.
- ATP + L-Serine + 2,3-Dihydroxybenzoate -> PPi + AMP + 2,3-Dihydroxy-N-benzoyl-L-serine in the cytosol. 2,3-Dihydroxybenzoate:L-serine ligase (EC 6.3.2.14), no gene assigned.
- ADP-L-glycero-D-manno-heptose + glucosyl-glucosyl-galactosyl-glucosyl-inner core oligosaccharide lipid A <-> ADP + core oligosaccharide lipid A in the cytosol. heptosyltransferase IV (LPS core synthesis) (EC 2.4.1.56), no gene assigned.
- H2O + 1-Acyl-sn-glycero-3-phosphoethanolamine dodecanoyl -> H+ + Glycerophosphoethanolamine + ddca in the cytosol. Lysophospholipase L1 (2-acylglycerophosphoethanolamine, n-C12:0) (periplasm) (EC 3.1.1.5), no gene assigned.
- H2O + 1-Acyl-sn-glycero-3-phosphoethanolamine tetradecanoyl -> H+ + Glycerophosphoethanolamine + Myristic acid in the cytosol. Lysophospholipase L1 (2-acylglycerophosphoethanolamine, n-C14:0) (periplasm) (EC 3.1.1.5), no gene assigned.
- H2O + 1-Acyl-sn-glycero-3-phosphoethanolamine tetradec-7-enoyl -> H+ + Glycerophosphoethanolamine + tetradecenoate in the cytosol. Lysophospholipase L1 (2-acylglycerophosphoethanolamine, n-C14:1) (periplasm) (EC 3.1.1.5), no gene assigned.
- H2O + 1-Acyl-sn-glycero-3-phosphoethanolamine hexadecanoyl -> H+ + Palmitate + Glycerophosphoethanolamine in the cytosol. Lysophospholipase L1 (2-acylglycerophosphoethanolamine, n-C16:0) (periplasm) (EC 3.1.1.5), no gene assigned.
- H2O + 1-Acyl-sn-glycero-3-phosphoethanolamine hexadec-9-enoyl -> H+ + Glycerophosphoethanolamine + hexadecenoate in the cytosol. Lysophospholipase L1 (2-acylglycerophosphoethanolamine, n-C16:1) (periplasm) (EC 3.1.1.5), no gene assigned.
- H2O + H+ + L-2-Lysophosphatidylethanolamine -> Glycerophosphoethanolamine + ocdca in the cytosol. Lysophospholipase L1 (2-acylglycerophosphoethanolamine, n-C18:0) (periplasm) (EC 3.1.1.5), no gene assigned.
- H2O + L-2-Lysophosphatidylethanolamine -> H+ + Glycerophosphoethanolamine + octadecenoate in the cytosol. Lysophospholipase L1 (2-acylglycerophosphoethanolamine, n-C18:1) (periplasm) (EC 3.1.1.5), no gene assigned.
- H2O + 1-Acyl-sn-glycero-3-phosphoglycerol dodecanoyl -> H+ + ddca + Glycerophosphoglycerol in the cytosol. Lysophospholipase L1 (2-acylglycerophosphoglycerol, n-C12:0) (periplasm) (EC 3.1.1.5), no gene assigned.
- H2O + Glycerophosphoglycerol -> Glycerol-3-phosphate + Glycerol in the cytosol. Glycerophosphodiester phosphodiesterase (Glycerophosphoglycerol) (EC 3.1.4.46), no gene assigned.
- H2O + 1-Acyl-sn-glycero-3-phosphoglycerol tetradecanoyl -> H+ + Glycerophosphoglycerol + Myristic acid in the cytosol. Lysophospholipase L1 (2-acylglycerophosphoglycerol, n-C14:0) (periplasm) (EC 3.1.1.5), no gene assigned.
- H2O + 1-Acyl-sn-glycero-3-phosphoglycerol tetradec-7-enoyl -> H+ + Glycerophosphoglycerol + tetradecenoate in the cytosol. Lysophospholipase L1 (2-acylglycerophosphoglycerol, n-C14:1) (periplasm) (EC 3.1.1.5), no gene assigned.
- H2O + 1-Acyl-sn-glycero-3-phosphoglycerol hexadecanoyl -> H+ + Palmitate + Glycerophosphoglycerol in the cytosol. Lysophospholipase L1 (2-acylglycerophosphoglycerol, n-C16:0) (periplasm) (EC 3.1.1.5), no gene assigned.
- H2O + 1-Acyl-sn-glycero-3-phosphoglycerol hexadec-9-enoyl -> H+ + Glycerophosphoglycerol + hexadecenoate in the cytosol. Lysophospholipase L1 (2-acylglycerophosphoglycerol, n-C16:1) (periplasm) (EC 3.1.1.5), no gene assigned.
- H2O + 1-Acyl-sn-glycero-3-phosphoglycerol octadecanoyl -> H+ + ocdca + Glycerophosphoglycerol in the cytosol. Lysophospholipase L1 (2-acylglycerophosphoglycerol, n-C18:0) (periplasm) (EC 3.1.1.5), no gene assigned.
- H2O + 1-Acyl-sn-glycero-3-phosphoglycerol octadec-11-enoyl -> H+ + Glycerophosphoglycerol + octadecenoate in the cytosol. Lysophospholipase L1 (2-acylglycerophosphoglycerol, n-C18:1) (periplasm) (EC 3.1.1.5), no gene assigned.
- H2O + 2-dodecanoyl-sn-glycerol 3-phosphate -> H+ + Glycerol-3-phosphate + ddca in the cytosol. Lysophospholipase L2 (2-acylglycerophosphotidate, n-C12:0) (EC 3.1.1.5), no gene assigned.
- H2O + 2-tetradecanoyl-sn-glycerol 3-phosphate -> H+ + Glycerol-3-phosphate + Myristic acid in the cytosol. Lysophospholipase L2 (2-acylglycerophosphotidate, n-C14:0) (EC 3.1.1.5), no gene assigned.
- H2O + 2-tetradec-7-enoyl-sn-glycerol 3-phosphate -> H+ + Glycerol-3-phosphate + tetradecenoate in the cytosol. Lysophospholipase L2 (2-acylglycerophosphotidate, n-C14:1) (EC 3.1.1.5), no gene assigned.
- H2O + 2-hexadecanoyl-sn-glycerol 3-phosphate -> H+ + Glycerol-3-phosphate + Palmitate in the cytosol. Lysophospholipase L2 (2-acylglycerophosphotidate, n-C16:0) (EC 3.1.1.5), no gene assigned.
- H2O + 2-hexadec-9-enoyl-sn-glycerol 3-phosphate -> H+ + Glycerol-3-phosphate + hexadecenoate in the cytosol. Lysophospholipase L2 (2-acylglycerophosphotidate, n-C16:1) (EC 3.1.1.5), no gene assigned.
- H2O + 2-octadecanoyl-sn-glycerol 3-phosphate -> H+ + Glycerol-3-phosphate + ocdca in the cytosol. Lysophospholipase L2 (2-acylglycerophosphotidate, n-C18:0) (EC 3.1.1.5), no gene assigned.
- H2O + 2-octadec-11-enoyl-sn-glycerol 3-phosphate -> H+ + Glycerol-3-phosphate + octadecenoate in the cytosol. Lysophospholipase L2 (2-acylglycerophosphotidate, n-C18:1) (EC 3.1.1.5), no gene assigned.
- H2O + 2-Acyl-sn-glycero-3-phosphoethanolamine dodecanoyl -> H+ + Glycerophosphoethanolamine + ddca in the cytosol. Lysophospholipase L2 (2-acylglycerophosphoethanolamine, n-C12:0) (EC 3.1.1.5), no gene assigned.
- H2O + 2-Acyl-sn-glycero-3-phosphoethanolamine tetradecanoyl -> H+ + Glycerophosphoethanolamine + Myristic acid in the cytosol. Lysophospholipase L2 (2-acylglycerophosphoethanolamine, n-C14:0) (EC 3.1.1.5), no gene assigned.
- H2O + 2-Acyl-sn-glycero-3-phosphoethanolamine tetradec-7-enoyl -> H+ + Glycerophosphoethanolamine + tetradecenoate in the cytosol. Lysophospholipase L2 (2-acylglycerophosphoethanolamine, n-C14:1) (EC 3.1.1.5), no gene assigned.
- H2O + 2-Acyl-sn-glycero-3-phosphoethanolamine (n-C16:0) -> H+ + Palmitate + Glycerophosphoethanolamine in the cytosol. Lysophospholipase L2 (2-acylglycerophosphoethanolamine, n-C16:0) (EC 3.1.1.5), no gene assigned.
- H2O + 2-Acyl-sn-glycero-3-phosphoethanolamine hexadec-9-enoyl -> H+ + Glycerophosphoethanolamine + hexadecenoate in the cytosol. Lysophospholipase L2 (2-acylglycerophosphoethanolamine, n-C16:1) (EC 3.1.1.5), no gene assigned.
- H2O + 2-Acyl-sn-glycero-3-phosphoethanolamine (n-C18:0) -> H+ + Glycerophosphoethanolamine + ocdca in the cytosol. Lysophospholipase L2 (2-acylglycerophosphoethanolamine, n-C18:0) (EC 3.1.1.5), no gene assigned.
- H2O + 2-Acyl-sn-glycero-3-phosphoethanolamine octadec-11-enoyl -> H+ + Glycerophosphoethanolamine + octadecenoate in the cytosol. Lysophospholipase L2 (2-acylglycerophosphoethanolamine, n-C18:1) (EC 3.1.1.5), no gene assigned.
- H2O + 2-Acyl-sn-glycero-3-phosphoglycerol dodecanoyl -> H+ + ddca + Glycerophosphoglycerol in the cytosol. Lysophospholipase L2 (2-acylglycerophosphoglycerol, n-C12:0) (EC 3.1.1.5), no gene assigned.
- H2O + 2-Acyl-sn-glycero-3-phosphoglycerol tetradecanoyl -> H+ + Glycerophosphoglycerol + Myristic acid in the cytosol. Lysophospholipase L2 (2-acylglycerophosphoglycerol, n-C14:0) (EC 3.1.1.5), no gene assigned.
- H2O + 2-Acyl-sn-glycero-3-phosphoglycerol tetradec-7-enoyl -> H+ + Glycerophosphoglycerol + tetradecenoate in the cytosol. Lysophospholipase L2 (2-acylglycerophosphoglycerol, n-C14:1) (EC 3.1.1.5), no gene assigned.
- H2O + 2-Acyl-sn-glycero-3-phosphoglycerol hexadecanoyl -> H+ + Palmitate + Glycerophosphoglycerol in the cytosol. Lysophospholipase L2 (2-acylglycerophosphoglycerol, n-C16:0) (EC 3.1.1.5), no gene assigned.
- H2O + 2-Acyl-sn-glycero-3-phosphoglycerol hexadec-9-enoyl -> H+ + Glycerophosphoglycerol + hexadecenoate in the cytosol. Lysophospholipase L2 (2-acylglycerophosphoglycerol, n-C16:1) (EC 3.1.1.5), no gene assigned.
- H2O + 2-Acyl-sn-glycero-3-phosphoglycerol octadecanoyl -> H+ + ocdca + Glycerophosphoglycerol in the cytosol. Lysophospholipase L2 (2-acylglycerophosphoglycerol, n-C18:0) (EC 3.1.1.5), no gene assigned.
- H2O + 2-Acyl-sn-glycero-3-phosphoglycerol octadec-11-enoyl -> H+ + Glycerophosphoglycerol + octadecenoate in the cytosol. Lysophospholipase L2 (2-acylglycerophosphoglycerol, n-C18:1) (EC 3.1.1.5), no gene assigned.
- H2O + two disacharide linked murein units, pentapeptide crosslinked tetrapeptide (A2pm->D-ala) (middle of chain) <-> Ala-Ala + two disacharide linked murein units, tripeptide crosslinked tetrapeptide (A2pm->D-ala) (middle of chain) in the cytosol. murein L,D-carboxypeptidase (murein5px4p) (periplasm) (EC 3.4.17.13), no gene assigned.
- H2O + two linked disacharide pentapeptide murein units (uncrosslinked, middle of chain) <-> Ala-Ala + two linked disacharide pentapeptide and tripeptide murein units (uncrosslinked, middle of chain) in the cytosol. murein L,D-carboxypeptidase (murein5p5p) (periplasm) (EC 3.4.17.13), no gene assigned.
- H2O + two disacharide linked murein units, pentapeptide corsslinked tripeptide (A2pm->A2pm) (middle of chain) <-> Ala-Ala + two disacharide linked murein units, tripeptide crosslinked tripeptide (A2pm->A2pm) (middle of chain) in the cytosol. murein L,D-carboxypeptidase (murein5px3p) (periplasm) (EC 3.4.17.13), no gene assigned.
- H2O + dIMP -> Phosphate + H+ + Deoxyinosine in the cytosol. 5'-nucleotidase (dIMP) (EC 3.1.3.5), no gene assigned.
- H2O + GTP -> H+ + Guanosine + Triphosphate in the cytosol. Nucleoside triphosphate tripolyhydrolase (EC 3.1.5.1), no gene assigned.
- ATP + Phosphate + H+ <-> ADP + PPi in the cytosol. polyphosphate kinase (EC 2.7.4.1), no gene assigned.
- H2O + UDP-N-acetylglucosamine -> UMP + N-Acetyl-D-glucosamine1-phosphate in the cytosol. UDP-N-acetyl-D-glucosamine pyrophosphohydrolase (periplasm) (EC 3.6.1.45), no gene assigned.
- H2O + N-Acetyl-D-glucosamine1-phosphate -> Phosphate + H+ + N-Acetyl-D-glucosamine in the cytosol. N-acetyl-D-glucosamine 1-phosphatase (periplasm) (EC 3.1.3.10), no gene assigned.
- H2O + UDP-galactose -> UMP + D-Galactose 1-phosphate in the cytosol. UDPgalactose pyrophosphohydrolase (EC 3.6.1.45), no gene assigned.
- H2O + D-Galactose 1-phosphate -> Phosphate + H+ + Galactose in the cytosol. D-galactose 1-phosphatase (EC 3.1.3.10), no gene assigned.
- H2O + UDPglucuronate -> UMP + D-Glucuronate 1-phosphate in the cytosol. UDP-D-glucuronate pyrophosphohydrolase (periplasm) (EC 3.6.1.45), no gene assigned.
- NADH + H+ + L-Sorbose -> NAD + D-Gulitol in the cytosol. L-sorbitol dehydrogenase (L-sorbose-producing) (EC 1.1.1.14), no gene assigned.
- Amylose <-> Glycogen in the cytosol. 1,4-alpha-glucan branching enzyme (EC 2.4.1.18), no gene assigned.
- Phosphate + H+ + Glycogen <-> Glucose-1-phosphate + glycogen(n-1) in the cytosol. cpd00155 phosphorylase (EC 2.4.1.1), no gene assigned.
- Phosphate + H+ + branching glycogen <-> Glucose-1-phosphate + glycogen(n-1)branch in the cytosol. glycogen phosphorylase (EC 2.4.1.1), no gene assigned.
- ADPglucose + glycogen(n-1) <-> ADP + Glycogen in the cytosol. glycogen synthase (ADPGlc) (EC 2.4.1.21), no gene assigned.
- Glycogen <-> branching glycogen in the cytosol. 1,4-alpha-glucan branching enzyme (glycogen -> bglycogen) (EC 2.4.1.18), no gene assigned.
- 2-Methylcitrate -> Pyruvate + Succinate in the cytosol. methyisocitrate lyase, mitochondrial (EC 4.1.3.30), no gene assigned.
- NADH + L-Glutamyl 5-phosphate <-> NAD + Phosphate + L-Glutamate5-semialdehyde in the cytosol. glutamate-5-semialdehyde dehydrogenase (EC 1.2.1.41), no gene assigned.
- ATP + CoA + H+ + hexacosanoate -> PPi + AMP + Hexacosanoyl-CoA in the cytosol. fatty-acid--CoA ligase (n-C26:0), peroxisomal (EC 6.2.1.3), no gene assigned.
- ATP + CoA + H+ + tetracosanoate -> PPi + AMP + Lignoceroyl-CoA in the cytosol. fatty-acid--CoA ligase (n-C24:0), peroxisomal (EC 6.2.1.3), no gene assigned.
- ATP + CoA + H+ + octadecynoate -> PPi + AMP + Octadecynoyl-CoA in the cytosol. fatty-acid--CoA ligase (octadecynoate) (EC 6.2.1.3), no gene assigned.
- H2O + trans-Hexacos-2-enoyl-CoA <-> (S)-3-Hydroxyhexacosyl-CoA in the cytosol. 3-hydroxyacyl-CoA dehydratase (3-hydroxyhexacosyl-CoA), peroxisomal (EC 4.2.1.17), no gene assigned.
- S + Dethiobiotin -> 2 H+ + BIOT in the cytosol. biotin synthase (EC 2.8.1.6), no gene assigned.
- GDP + GTP <-> Phosphate + H+ + GppppG in the cytosol. ATP adenylyltransferase (EC 2.7.7.53), no gene assigned.
- Phosphate + H+ + P1-(5'-adenosyl),P4-(5'-guanosyl) tetraphosphate -> ADP + GTP in the cytosol. ATP adenylyltransferase (EC 2.7.7.53), no gene assigned.
- AIR -> Phosphate + Glycolaldehyde + Toxopyrimidine in the cytosol. 4-amino-5-hydroxymethyl-2-methylpyrimidine synthetase, no gene assigned.
- S-Adenosyl-L-methionine + Cytosine -> S-Adenosyl-homocysteine + H+ + 5-Methylcytosine in the cytosol. cytosine 5-methyltransferase (EC 2.1.1.37), no gene assigned.
- 2,3-Dihydroxy-3-methylvalerate -> H2O + (R)-2-Oxo-3-methylpentanoate in the cytosol. dihydroxy-acid dehydratase (2,3-dihydroxy-3-methylpentanoate) (EC 4.2.1.9), no gene assigned.
- Starch <-> Dextrin in the cytosol. alpha-amylase (EC 3.2.1.1), no gene assigned.
- 2 H2O + Arabinan <-> 3 L-Arabinose in the cytosol. alpha-N-arabinofuranosidase (EC 3.2.1.55), no gene assigned.
- H2O + 1,4-beta-D-Xylan <-> Xylose in the cytosol. xylan 1,4-beta-xylosidase (EC 3.2.1.37), no gene assigned.
- H2O + CMP + H+ -> NH3 + UMP in the cytosol. dCMP deaminase (CMP) (EC 3.5.4.12), no gene assigned.
- NAD + GTP -> NADP + GDP in the cytosol. NAD kinase (GTP) (EC 2.7.1.23), no gene assigned.
- NAD + dGTP -> NADP + dGDP in the cytosol. NAD kinase (dGTP) (EC 2.7.1.23), no gene assigned.
- NAD + TTP -> NADP + dTDP in the cytosol. NAD kinase (dTTP) (EC 2.7.1.23), no gene assigned.
- H2O + ATP + Cbl <-> Phosphate + PPi + Calomide in the cytosol. cob(I)alamin adenosyltransferase (EC 2.5.1.17), no gene assigned.
- 45 CDPglycerol + N-Acetyl-beta-D-mannosaminyl-1,4-N-acetyl-D- glucosaminyldiphosphoundecaprenol -> 45 CMP + Prenol-45n teichoic acid in the cytosol. CDP-glycerol:poly(glycerophosphate) glycerophosphotransferase (EC 2.7.8.12), no gene assigned.
- Prenol-45n teichoic acid + Peptidoglycan polymer (n-1 subunits) -> Undecaprenylphosphate + glycerol teichoic acid (n=45), linked, unsubstituted in the cytosol. Teichoic acid (unsubstituted) export (EC 3.6.3.40), no gene assigned.
- ATP + 1,2-Diisoheptadecanoyl-sn-glycerol -> ADP + 1,2-diisoheptadecanoyl-sn-glycerol 3-phosphate in the cytosol. isoheptadecanoyl-Diacylglycerol kinase (EC 2.7.1.107), no gene assigned.
- ATP + 1,2-Dianteisoheptadecanoyl-sn-glycerol -> ADP + 1,2-dianteisoheptadecanoyl-sn-glycerol 3-phosphate in the cytosol. anteisoheptadecanoyl-Diacylglycerol kinase (EC 2.7.1.107), no gene assigned.
- ATP + 1,2-Diisotetradecanoyl-sn-glycerol -> ADP + 1,2-diisotetradecanoyl-sn-glycerol 3-phosphate in the cytosol. isotetradecanoyl-Diacylglycerol kinase (EC 2.7.1.107), no gene assigned.
- ATP + 1,2-Diisopentadecanoyl-sn-glycerol -> ADP + 1,2-diisopentadecanoyl-sn-glycerol 3-phosphate in the cytosol. isopentadecanoyl-Diacylglycerol kinase (EC 2.7.1.107), no gene assigned.
- ATP + 1,2-Dianteisopentadecanoyl-sn-glycerol -> ADP + 1,2-dianteisopentadecanoyl-sn-glycerol 3-phosphate in the cytosol. anteisopentadecanoyl-Diacylglycerol kinase (EC 2.7.1.107), no gene assigned.
- ATP + 1,2-Diisohexadecanoyl-sn-glycerol -> ADP + 1,2-diisohexadecanoyl-sn-glycerol 3-phosphate in the cytosol. isohexadecanoyl-Diacylglycerol kinase (EC 2.7.1.107), no gene assigned.
- 24 CDPglycerol + Diglucosyl-1,2 dipalmitoylglycerol -> 24 CMP + Palmitoyllipoteichoic acid (n=24), linked, unsubstituted in the cytosol. palmitoyl-lipoteichoic acid synthesis (n=24), linked, unsubstituted (EC 2.7.8.12), no gene assigned.
- 24 CDPglycerol + Diglucosyl-1,2 dimyristoylglycerol -> 24 CMP + Myristoyllipoteichoic acid (n=24), linked, unsubstituted in the cytosol. myristoyl-lipoteichoic acid synthesis (n=24), linked, unsubstituted (EC 2.7.8.12), no gene assigned.
- 24 CDPglycerol + Diglucosyl-1,2 distearoylglycerol -> 24 CMP + Stearoyllipoteichoic acid (n=24), linked, unsubstituted in the cytosol. stearoyl-lipoteichoic acid synthesis (n=24), linked, unsubstituted (EC 2.7.8.12), no gene assigned.
- 24 CDPglycerol + Diglucosyl-1,2 diisoheptadecanoylglycerol -> 24 CMP + Isoheptadecanoyllipoteichoic acid (n=24), linked, unsubstituted in the cytosol. isoheptadecanoyl-lipoteichoic acid synthesis (n=24), linked, unsubstituted (EC 2.7.8.12), no gene assigned.
- 24 CDPglycerol + Diglucosyl-1,2 dianteisoheptadecanoylglycerol -> 24 CMP + Anteisoheptadecanoyllipoteichoic acid (n=24), linked, unsubstituted in the cytosol. anteisoheptadecanoyl-lipoteichoic acid synthesis (n=24), linked, unsubstituted (EC 2.7.8.12), no gene assigned.
- 24 CDPglycerol + Diglucosyl-1,2 diisotetradecanoylglycerol -> 24 CMP + Isotetradecanoyllipoteichoic acid (n=24), linked, unsubstituted in the cytosol. isotetradecanoyl-lipoteichoic acid synthesis (n=24), linked, unsubstituted (EC 2.7.8.12), no gene assigned.
- 24 CDPglycerol + Diglucosyl-1,2 diisopentadecanoylglycerol -> 24 CMP + Isopentadecanoyllipoteichoic acid (n=24), linked, unsubstituted in the cytosol. isopentadecanoyl-lipoteichoic acid synthesis (n=24), linked, unsubstituted (EC 2.7.8.12), no gene assigned.
- 24 CDPglycerol + Diglucosyl-1,2 dianteisopentadecanoylglycerol -> 24 CMP + Anteisopentadecanoyllipoteichoic acid (n=24), linked, unsubstituted in the cytosol. anteisopentadecanoyl-lipoteichoic acid synthesis (n=24), linked, unsubstituted (EC 2.7.8.12), no gene assigned.
- 24 CDPglycerol + Diglucosyl-1,2 diisohexadecanoylglycerol -> 24 CMP + Isohexadecanoyllipoteichoic acid (n=24), linked, unsubstituted in the cytosol. isohexadecanoyl-lipoteichoic acid synthesis (n=24), linked, unsubstituted (EC 2.7.8.12), no gene assigned.
- H2O + Fructoselysine 6-phosphate <-> L-Lysine + D-glucose-6-phosphate in the cytosol. rxn11511 (EC 3.5.-.-), no gene assigned.
- ATP + L-Lysine + H+ + tRNA(Lys) -> PPi + AMP + L-Lysine-tRNA (Lys) in the cytosol. Lysyl-tRNA synthetase (EC 6.1.1.6), no gene assigned.
- S-Adenosyl-L-methionine + tRNA uridine -> S-Adenosyl-homocysteine + H+ + tRNA containing thymine in the cytosol. S-Adenosyl-L-methionine:tRNA (uracil-5-)-methyltransferase (EC 2.1.1.35), no gene assigned.
- S-Adenosyl-L-methionine + tRNA guanine -> S-Adenosyl-homocysteine + H+ + tRNA containing N1-methylguanine in the cytosol. S-Adenosyl-L-methionine:tRNA (guanine-N1-)-methyltransferase (EC 2.1.1.31), no gene assigned.
- S-Adenosyl-L-methionine + tRNA guanine -> S-Adenosyl-homocysteine + tRNA containing N7-methylguanine in the cytosol. S-Adenosyl-L-methionine:tRNA (guanine-N7-)-methyltransferase (EC 2.1.1.33), no gene assigned.
- H2O + Penicillin G -> H+ + Benzylpenicilloic acid in the cytosol. rxn11599 (EC 3.5.2.6), no gene assigned.
- NAD + 4-(Phosphonooxy)-threonine <-> NADH + CO2 + 3-Amino-2-oxopropyl phosphate in the cytosol. 4-(phosphonooxy)threonine:NAD oxidoreductase (EC 1.1.1.262), no gene assigned.
- S-Adenosyl-L-methionine + tRNA UpsiC -> S-Adenosyl-homocysteine + H+ + tRNA TpsiC in the cytosol. S-Adenosyl-L-methionine:tRNA (uracil-5-)-methyltransferase (EC 2.1.1.35), no gene assigned.
- Fe2+ + Protoporphyrin <-> Heme + 2 H+ in the cytosol. ferrochelatase, no gene assigned.
- PPi + AICAR <-> PRPP + C04051 in the cytosol. adenine phosphoribosyltransferase (EC 2.4.2.7), no gene assigned.
- H2O + Crotonyl-CoA <-> 3-Hydroxybutyryl-CoA in the cytosol. 3-Hydroxybutyryl-CoA-hydratase, no gene assigned.
- NAD + 3-Hydroxybutyryl-CoA <-> NADH + H+ + Acetoacetyl-CoA in the cytosol. 3-Hydroxybutyryl-CoA-reductase, no gene assigned.
- NADP + H+ + ferrodoxin (reduced form 4:2) <-> NADPH + ferrodoxin (oxidized form 4:2) in the cytosol. ferredoxin-NADP reductase (EC 1.18.1.2), no gene assigned.
- L-Proline + Ubiquinone-8 -> H+ + 1-Pyrroline-5-carboxylate + Ubiquinol-8 in the cytosol. proline oxidase (EC 1.5.1.2), no gene assigned.
- 4-Aminobutanal + 1,3-Propanediamine + FADH2 -> H2O + FAD + Spermidine in the cytosol. Spermidine dehydrogenase, no gene assigned.
- 2 Undecaprenyl-diphospho-N-acetylmuramoyl--N-acetylglucosamine-L-ala-D-glu-meso-2-6-diaminopimeloyl-D-ala-D-ala -> 2 H+ + 2 Bactoprenyl diphosphate + two linked disacharide pentapeptide murein units (uncrosslinked, middle of chain) in the cytosol. Peptidoglycan subunit synthesis, no gene assigned.
- ATP + tRNA uridine + C15812 <-> PPi + AMP + C15811 + tRNA containing s2U in the cytosol. [enzyme]-S-sulfanylcysteine:tRNA-uridine sulfurtransferase(ATP-hydrolysing) (EC 2.8.1.4), no gene assigned.
- ATP + 2-Keto-D-gluconic acid -> ADP + 6-Phospho-2-dehydro-D-gluconate in the cytosol. ATP:2-dehydro-D-gluconate 6-phosphate (EC 2.7.1.13), no gene assigned.
- GDP + Mannosylfructose 6-phosphate -> D-fructose-6-phosphate + GDP-mannose in the cytosol. GDP-mannose: D-fructose-6-phosphate 2-alpha-D-mannosyltransferase (EC 2.4.1.246), no gene assigned.
- ATP + Protein tyrosine -> ADP + Protein tyrosine phosphate in the cytosol. ATP:[protein]-L-tyrosine O-phosphotransferase (receptor-type) (EC 2.7.10.1, 2.7.10.2, 2.7.12.1, 2.7.12.2), no gene assigned.
- H2O + Protein tyrosine phosphate -> Phosphate + H+ + Protein tyrosine in the cytosol. Protein-tyrosine-phosphate phosphohydrolase (EC 3.1.3.48), no gene assigned.
- S-Adenosyl-L-methionine + Protein glutamate -> S-Adenosyl-homocysteine + Protein glutamate methyl ester in the cytosol. S-Adenosyl-L-methionine:protein-L-glutamate O-methyltransferase (EC 2.1.1.80), no gene assigned.
- H2O + Protein glutamate methyl ester <-> H+ + Methanol + Protein glutamate in the cytosol. Protein-L-glutamate-O4-methyl-ester acylhydrolase (EC 3.1.1.61), no gene assigned.